Ribosome biogenesis in eukaryotes - Psychrobacter sp. YP14
KEGG pathway psyy03008
Organism: Psychrobacter sp. YP14 (Prokaryotes > Bacteria > other Gammaproteobacteria > Psychrobacter)
Genes are placed on KEGG's reference pathway by orthology. The organism may not use every step.
Class: Genetic Information Processing > Translation

[Genes]
DLE54_01910: ribonuclease III [K03685; EC 3.1.26.3]
DLE54_04075: oligoribonuclease [K13288; EC 3.1.-.-]
